reduced_model_S20 (LewisLabUCSD/iCHO3K): GLUTAMATE METABOLISM
Organism: an organism or community that the file does not name
9 reactions and 13 genes.

- 2-oxoglutarate + l-alanine ⇌ l-glutamate(1-) + pyruvate in the cytosol. L-alanine transaminase (EC 2.6.1.2), encoded by Gpt or Gpt2.
- atp c10h12n5o13p3 + ammonium + l-glutamate(1-) → proton + l-glutamine + phosphate + adp c10h12n5o10p2 in the cytosol. glutamine synthetase (EC 6.3.1.2), encoded by Glul or LOC100689337.
- h2o + l-glutamine → ammonium + l-glutamate(1-) in the cytosol. glutaminase (EC 1.4.1.13, 1.4.7.1, 3.5.1.2), encoded by Gls.
- h2o + l-glutamine → ammonium + l-glutamate(1-) in the mitochondrion. glutaminase (mitochondrial) (EC 1.4.1.13, 1.4.7.1, 3.5.1.2), encoded by Gls or Gls2.
- h2o + l-glutamate(1-) + nicotinamide adenine dinucleotide ⇌ ammonium + proton + 2-oxoglutarate + nicotinamide adenine dinucleotide - reduced in the mitochondrion. glutamate dehydrogenase (NAD) (mitochondrial), encoded by Glud1.
- h2o + l-glutamate(1-) + nicotinamide adenine dinucleotide phosphate ⇌ ammonium + proton + 2-oxoglutarate + nicotinamide adenine dinucleotide phosphate - reduced in the mitochondrion. glutamate dehydrogenase (NADP), mitochondrial (EC 1.4.1.13, 1.4.1.3, 1.4.1.4), encoded by Glud1.
- proton + nicotinamide adenine dinucleotide phosphate - reduced + oxidized glutathione → 2 reduced glutathione + nicotinamide adenine dinucleotide phosphate in the cytosol. glutathione oxidoreductase, encoded by Gsr.
- proton + nicotinamide adenine dinucleotide phosphate - reduced + oxidized glutathione → nicotinamide adenine dinucleotide phosphate + 2 reduced glutathione in the mitochondrion. glutathione oxidoreductase (EC 1.8.1.7), encoded by Gsr.
- h2o + nicotinamide adenine dinucleotide phosphate + 4-aminobutanal ⇌ 2 proton + nicotinamide adenine dinucleotide phosphate - reduced + 4-aminobutanoate in the mitochondrion. 4-Aminobutyraldehyde:NAD+ oxidoreductase Urea cycle and metabolism of amino groups EC:1.2.1.3, encoded by LOC100757658 or Aldh2 or Aldh1b1 or Aldh9a1 or Aldh7a1.